90062.4 (emmamglass/PATHGENN): Valine, leucine and isoleucine degradation
Organism: Leptospira interrogans serovar Icterohaemorrhagiae
19 reactions and 32 genes.
The model file names no subsystems; reactions are grouped by the subsystem or pathway that their identifiers have in BiGG, VMH, KEGG or MetaCyc, so a group may be only a fragment of its pathway.
Gene identifiers with a prefix, such as lil:LA_1930, appear to be sequence matches in KEGG and can belong to other species.

reaction | equation | compartment | EC | gene rule | PMID
rxn27956_c: Isovaleryl-Coa Dehydrogenase | Isovaleryl-CoA + FAD <-> Dimethylacryloyl-CoA + FADH2 | cytosol | 1.3.8.4, 1.3.99.10, 1.3.99.3 | lil:LA_1930 or lkm:EFP84_15395 or lil:LA_3363 or lic:LIC_11350 or lic:LIC_12551 or sfla:SPHFLASMR4Y_01522 or bsed:DN745_03645 or lil:LA_0414 or lic:LIC_13281 or lkm:EFP84_03675 or lil:LA_3627 or laj:A0128_11770 | -
rxn35541_c: Enoyl-Coa Hydratase, 3-Hydroxyisovaleryl-Coa Forming | H2O + Dimethylacryloyl-CoA <-> 3-Hydroxyisovaleryl-CoA | cytosol | 4.2.1.17 | lie:LIF_A2699 or lis:LIL_10573 or lil:LA_1032 | -
rxn27997_c: Beta-Methylcrotonyl-Coa Carboxylase | ATP + H2CO3 + Dimethylacryloyl-CoA -> 3-Methylglutaconyl-CoA + ADP + Phosphate + H+ | cytosol | 6.4.1.4 | lil:LA_2736 or lie:LIF_A3045 or mos:AXE82_07685 | -
rxn32471_c: Methylglutaconyl-Coa Hydratase | HMG-CoA <-> H2O + 3-Methylglutaconyl-CoA | cytosol | 4.2.1.18 | lkm:EFP84_11195 | -
rxn20202_c: (R)-Methylmalonyl-Coa Coa-Carbonylmutase | L-methylmalonyl-CoA <-> Succinyl-CoA | cytosol | 5.4.99.2 | lic:LIC_20209 or lis:LIL_20263 or lis:LIL_20222 or pfla:Pflav_041560 | -
rxn02949_c: (S)-3-Hydroxyisobutyryl-CoA hydro-lyase | Methacrylyl-CoA + H2O <-> (S)-3-Hydroxyisobutyryl-CoA | cytosol | 4.2.1.17 | lie:LIF_A2699 or lis:LIL_10573 or lil:LA_1032 | -
rxn37861_c: Unsaturated Acyl-Coa Hydratase | 2-methyl-3-hydroxy-butyryl-CoA <-> Tiglyl-CoA + H2O | cytosol | 4.2.1.17 | lie:LIF_A2699 or lis:LIL_10573 or lil:LA_1032 | -
rxn33120_c: Acetyl-Coa C-Acyltransferase | 2-Methylacetoacetyl-CoA + CoA <-> Acetyl-CoA + Propionyl-CoA | cytosol | 2.3.1.16, 2.3.1.9 | lic:LIC_13279 or lis:LIL_11435 | -
rxn20619_c: Propionyl-Coa Carboxylase | ATP + Propionyl-CoA + H2CO3 -> D-methylmalonyl-CoA + ADP + Phosphate + H+ | cytosol | 6.4.1.3 | ecn:Ecaj_0437 | -
rxn32720_c: (S)-Methylmalonate semialdehyde:NAD+ oxidoreductase | 3-Oxo-2-methylpropanoate + H2O + NAD <-> Methylmalonate + NADH + 2 H+ | cytosol | 1.2.1.3 | lic:LIC_12761 or sld:T261_0279 | -
rxn35544_c: 3-Hydroxy-2-methylpropanoate:NAD+ oxidoreductase | (2R)-3-hydroxy-2-methylpropanoate + NAD <-> (2S)-2-methyl-3-oxopropanoate + NADH + H+ | cytosol | 1.1.1.31, 1.1.1.35 | lic:LIC_11860 | -
rxn38055_c: Valine Transaminase | 2-Oxoglutarate + L-Valine <-> L-Glutamate + 3-Methyl-2-oxobutanoate | cytosol | 2.6.1.42, 2.6.1.6 | lil:LA_4360 | -
rxn38053_c: Isoleucine Transaminase | L-Isoleucine + 2-Oxoglutarate <-> L-Glutamate + 3MOP | cytosol | 2.6.1.42 | lil:LA_4360 | -
rxn38054_c: BRANCHED-CHAINAMINOTRANSFERLEU-RXN | L-Leucine + 2-Oxoglutarate <-> L-Glutamate + 4MOP | cytosol | 2.6.1.42, 2.6.1.6, 2.6.1.67 | lil:LA_4360 | -
rxn35554_c: 3-methyl-2-oxobutanoate dehydrogenase, 4-Methyl-2-oxopentanoate transforming | 4MOP + TPP + H+ <-> 3-Methyl-1-hydroxybutyl-TPP + CO2 | cytosol | 1.2.4.4 | stq:Spith_2022 | -
rxn35553_c: 3-methyl-2-oxobutanoate dehydrogenase, 3-Methyl-2-oxopentanoate transforming | TPP + H+ + 3MOP <-> 2-Methyl-1-hydroxybutyl-TPP + CO2 | cytosol | 1.2.4.4 | stq:Spith_2022 | -
rxn35549_c: 3-methyl-2-oxobutanoate dehydrogenase | TPP + H+ + 3-Methyl-2-oxobutanoate <-> CO2 + 2-Methyl-1-hydroxypropyl-TPP | cytosol | 1.2.4.4 | stq:Spith_2022 | -
rxn35551_c: 3-methyl-2-oxobutanoate dehydrogenase, 2-Methyl-1-hydroxypropyl-ThPP transforming | 2-Methyl-1-hydroxypropyl-TPP + Lipoamide <-> TPP + S-(2-Methylpropionyl)-dihydrolipoamide | cytosol | 1.2.4.4 | stq:Spith_2022 | -
rxn35538_c: Dihydrolipoyllysine-Residue (2-Methylpropanoyl)Transferase, Isobutyryl-Coa Forming | CoA + S-(2-Methylpropionyl)-dihydrolipoamide <-> Isobutyryl-CoA + Dihydrolipoamide | cytosol | 2.3.1.168 | efv:CHH26_09260 | -

Genes: lil:LA_1930, lkm:EFP84_15395, lil:LA_3363, lic:LIC_11350, lic:LIC_12551, sfla:SPHFLASMR4Y_01522, bsed:DN745_03645, lil:LA_0414, lic:LIC_13281, lkm:EFP84_03675, lil:LA_3627, laj:A0128_11770, lic:LIC_20209, lis:LIL_20263, lis:LIL_20222, pfla:Pflav_041560, lie:LIF_A2699, lis:LIL_10573, lil:LA_1032, lil:LA_2736, lie:LIF_A3045, mos:AXE82_07685, lic:LIC_13279, lis:LIL_11435, lkm:EFP84_11195, lic:LIC_12761, sld:T261_0279, lic:LIC_11860, stq:Spith_2022, lil:LA_4360, efv:CHH26_09260, ecn:Ecaj_0437